563192.3 (emmamglass/ProbioticsAndWomensHealth): Lysine biosynthesis
Organism: Bilophila wadsworthia 3_1_6
14 reactions and 22 genes.
The model file names no subsystems; reactions are grouped by the subsystem or pathway that their identifiers have in BiGG, VMH, KEGG or MetaCyc, so a group may be only a fragment of its pathway.
Identifiers like dvl:Dvul_2516 are KEGG genes, often of other species, which seem to stand in for this genome's matching genes.

- Saccharopine + H2O + NAD <=> L-Lysine + NADH + 2-Oxoglutarate + H+ in the cytosol. N6-(L-1,3-Dicarboxypropyl)-L-Lysine:Nad+ Oxidoreductase (L-Lysine-Forming) (EC 1.5.1.7), encoded by dvl:Dvul_2516 or mana:MAMMFC1_02826.
- L-2-Aminoadipate + 2-Oxoglutarate <=> 2-Oxoadipate + L-Glutamate in the cytosol. 2-Aminoadipic Aminotransferase (EC 2.6.1.39), encoded by ctm:Cabther_A1999 or anr:Ana3638_18210.
- 2-Oxoglutarate + N-Succinyl-L-2,6-diaminopimelate <=> L-Glutamate + N-Succinyl-L-2-amino-6-oxopimelate in the cytosol. N-Succinyl-L-2,6-Diaminoheptanedioate:2-Oxoglutarate Amino-Transferase (EC 2.6.1.17), encoded by dvl:Dvul_0914.
- H2O + Succinyl-CoA + tetrahydrodipicolinate <=> N-Succinyl-L-2-amino-6-oxopimelate + CoA in the cytosol. Succinyl-Coa:2,3,4,5-Tetrahydropyridine-2,6-Dicarboxylate N-Succinyltransferase (EC 2.3.1.117), encoded by roc:HF520_15045.
- 2-Oxoglutarate + LL-2,6-Diaminopimelate => H2O + L-Glutamate + H+ + tetrahydrodipicolinate in the cytosol. Ll-Dap Aminotransferase (EC 2.6.1.83), encoded by mmg:MTBMA_c05430.
- tetrahydrodipicolinate + H2O + Acetyl-CoA <=> L-2-Acetamido-6-oxopimelate + CoA in the cytosol. Acetyl-CoA:L-2,3,4,5-tetrahydrodipicolinate N2-acetyltransferase (EC 2.3.1.89), encoded by fsy:FsymDg_1057.
- NAD + tetrahydrodipicolinate <=> Dihydrodipicolinate + NADH + H+ in the cytosol. (S)-2,3,4,5-tetrahydropyridine-2,6-dicarboxylate:NAD(P)+ oxidoreductase (EC 1.3.1.26), encoded by dvu:DVU1609.
- NADP + tetrahydrodipicolinate <=> NADPH + H+ + Dihydrodipicolinate in the cytosol. (S)-2,3,4,5-tetrahydropyridine-2,6-dicarboxylate:NAD(P)+ oxidoreductase (EC 1.3.1.26), encoded by dvu:DVU1609.
- N-Succinyl-L-2,6-diaminopimelate + H2O <=> LL-2,6-Diaminopimelate + Succinate in the cytosol. N-Succinyl-LL-2,6-diaminoheptanedioate amidohydrolase (EC 3.5.1.18), encoded by goc:CXX93_05600 or ocn:CUC15_03495 or dvu:DVU1827 or tro:trd_1071 or pws:A7983_01480.
- LL-2,6-Diaminopimelate <=> meso-2,6-Diaminopimelate in the cytosol. DAPE (EC 5.1.1.7), encoded by dds:Ddes_1150.
- meso-2,6-Diaminopimelate + H2O + NADP <=> L-2-Amino-6-oxopimelate + NADPH + NH3 + H+ in the cytosol. meso-2,6-diaminoheptanedioate:NADP+ oxidoreductase (deaminating) (EC 1.4.1.16), encoded by ofo:BRW83_0212.
- ATP + meso-2,6-Diaminopimelate + UDP-N-acetylmuramoyl-L-alanyl-D-glutamate => UDP-N-acetylmuramoyl-L-alanyl-D-gamma-glutamyl-meso-2-6-diaminopimelate + ADP + Phosphate + H+ in the cytosol. Udp-N-Acetylmuramoyl-L-Alanyl-D-Glutamate:(L)-Meso-2,6-Diaminoheptanedioate Gamma-Ligase (Adp-Forming) (EC 6.3.2.13), encoded by lip:LI1099.
- Ala-Ala + UDP-N-acetylmuramoyl-L-alanyl-D-gamma-glutamyl-meso-2-6-diaminopimelate + ATP <=> UDP-N-acetylmuramoyl-L-alanyl-D-glutamyl-6-carboxy-L-lysyl-D-alanyl- D-alanine + ADP + Phosphate + H+ in the cytosol. UDP-N-acetylmuramoyl-L-alanyl-D-glutamyl-meso-2,6-diaminopimeloyl-D-alanyl-D-alanine synthetase (EC 6.3.2.10, 6.3.2.15), encoded by hmo:HM1_1592 or halk:CUU95_12670 or dpg:DESPIGER_0909 or net:Neut_0908.
- H+ + meso-2,6-Diaminopimelate => CO2 + L-Lysine in the cytosol. DAP-decarboxylase (EC 4.1.1.20), encoded by dpg:DESPIGER_0485.

Genes: ofo:BRW83_0212, dvl:Dvul_2516, mana:MAMMFC1_02826, goc:CXX93_05600, ocn:CUC15_03495, dvu:DVU1827, tro:trd_1071, pws:A7983_01480, hmo:HM1_1592, halk:CUU95_12670, dpg:DESPIGER_0909, net:Neut_0908, fsy:FsymDg_1057, lip:LI1099, ctm:Cabther_A1999, anr:Ana3638_18210, roc:HF520_15045, dvu:DVU1609, mmg:MTBMA_c05430, dpg:DESPIGER_0485, dds:Ddes_1150, dvl:Dvul_0914